Folate Metabolism in Mycoplasmoides pneumoniae M129
Subsystem of Mycoplasma_pneumoniae_M129_SEED_model (dengxiao01/model_contorl), a genome-scale metabolic model of Mycoplasmoides pneumoniae M129. It holds 4 reactions and 3 genes.
The model file names no subsystems; reactions are grouped by the subsystem or pathway that their identifiers have in BiGG, VMH, KEGG or MetaCyc, so a group may be only a fragment of its pathway.

1. mnxr188141c3, EC 1.4.1.27, 1.4.4.2, 1.8.1.4, 2.1.2.10
   (6S)-5,6,7,8-tetrahydrofolate + glycine + NAD(+) → NADH + (6R)-5,10-methylene-5,6,7,8-tetrahydrofolate + CO2 + NH4(+)  (cytoplasm)
   Rhea 27758, 27759; KEGG R01221; MetaNetX MNXR188141

2. mnxr188456c3, EC 1.5.1.15, 1.5.1.5
   (6R)-5,10-methylene-5,6,7,8-tetrahydrofolate + NADP(+) ⇌ 5,10-methenyltetrahydrofolate + NADPH  (cytoplasm)
   Genes: peg.17
   Rhea 22812, 22813; KEGG R01220; MetaNetX MNXR188456

3. mnxr188454c3, EC 1.5.1.15, 3.5.4.9
   (6S)-10-formyltetrahydrofolate + H(+) ⇌ 5,10-methenyltetrahydrofolate + H2O  (cytoplasm)
   Genes: peg.17
   Rhea 23700, 23701; KEGG R01655; MetaNetX MNXR188454

4. mnxr97400c3, EC 1.5.1.3, 1.5.1.33
   H(+) + folate + NADPH ⇌ 7,8-dihydrofolate + NADP(+)  (cytoplasm)
   Genes: peg.300 or peg.321
   Rhea 31103, 31104; KEGG R02236; MetaNetX MNXR97400